One carbon pool by folate - Nocardioides sp. L-11A
KEGG pathway nocd00670
Organism: Nocardioides sp. L-11A (Prokaryotes > Bacteria > Actinomycetota > Nocardioides)
Derived from the reference map by orthology, which does not show that the pathway is active here.
Class: Metabolism > Metabolism of cofactors and vitamins

## Methionine degradation (module M00035, complete in this genome)
(1) L-Methionine => S-Adenosyl-L-methionine. Orthophosphate + Diphosphate + S-Adenosyl-L-methionine <=> ATP + L-Methionine + H2O (R00177, EC 2.5.1.6). Catalysed by S-adenosylmethionine synthetase: metK (QJ852_14605).
(2) S-Adenosyl-L-methionine => S-Adenosyl-L-homocysteine. S-Adenosyl-L-methionine + DNA cytosine <=> S-Adenosyl-L-homocysteine + 5-Methylcytosine in DNA (R04858, EC 2.1.1.37). Catalysed by DNA (cytosine-5)-methyltransferase 1: dcm (QJ852_09355), QJ852_09950.
(3) S-Adenosyl-L-homocysteine => L-Homocysteine. S-Adenosyl-L-homocysteine + H2O <=> Adenosine + L-Homocysteine (R00192, EC 3.13.2.1). Catalysed by adenosylhomocysteinase: ahcY (QJ852_08575).
(4) L-Serine + L-Homocysteine => L-Cystathionine. L-Serine + L-Homocysteine <=> L-Cystathionine + H2O (R01290, EC 4.2.1.22). Catalysed by cystathionine beta-synthase: QJ852_18765.

## C1-unit interconversion, prokaryotes (module M00140, partly present)
(1) Tetrahydrofolate <=> 5,10-Methylenetetrahydrofolate. 5,10-Methylenetetrahydrofolate + Glycine + H2O <=> Tetrahydrofolate + L-Serine (R00945, EC 2.1.2.1). Catalysed by glycine hydroxymethyltransferase: glyA (QJ852_10645), glyA (QJ852_11970), QJ852_12780.
(2) 5,10-Methylenetetrahydrofolate <=> 5,10-Methenyltetrahydrofolate. 5,10-Methylenetetrahydrofolate + NADP+ <=> 5,10-Methenyltetrahydrofolate + NADPH (R01220, EC 1.5.1.5). Catalysed by methylenetetrahydrofolate dehydrogenase (NADP+) / methenyltetrahydrofolate cyclohydrolase: QJ852_20385, QJ852_21735.
(3) 5,10-Methenyltetrahydrofolate <=> 10-Formyltetrahydrofolate. 5,10-Methenyltetrahydrofolate + H2O <=> 10-Formyltetrahydrofolate + H+ (R01655, EC 3.5.4.9). Catalysed by methylenetetrahydrofolate dehydrogenase (NADP+) / methenyltetrahydrofolate cyclohydrolase: QJ852_20385, QJ852_21735.
(4) 10-Formyltetrahydrofolate <=> Tetrahydrofolate. Reaction R00943. No gene is listed for this step.

## Further reactions
  Betaine aldehyde => Betaine. Betaine aldehyde + NAD+ + H2O <=> Betaine + NADH + 2 H+ (R02565, EC 1.2.1.8). Catalysed by betaine-aldehyde dehydrogenase: QJ852_03445, QJ852_12195, QJ852_22975.
  Betaine aldehyde => Betaine. Betaine aldehyde + NADP+ + H2O <=> Betaine + NADPH + 2 H+ (R02566, EC 1.2.1.8). Catalysed by betaine-aldehyde dehydrogenase: QJ852_03445, QJ852_12195, QJ852_22975.
  5-Methyltetrahydrofolate <=> Tetrahydrofolate. 5-Methyltetrahydrofolate + L-Homocysteine <=> Tetrahydrofolate + L-Methionine (R00946, EC 2.1.1.13). Catalysed by 5-methyltetrahydrofolate--homocysteine methyltransferase: metH (QJ852_13910).
  Tetrahydrofolate <=> 5,10-Methylenetetrahydrofolate. [Protein]-S8-aminomethyldihydrolipoyllysine + Tetrahydrofolate <=> Dihydrolipoylprotein + 5,10-Methylenetetrahydrofolate + Ammonia (R04125, EC 2.1.2.10). Catalysed by glycine cleavage system T protein (aminomethyltransferase): gcvT (QJ852_11980), gcvT (QJ852_12450).
  5,10-Methylenetetrahydrofolate <=> Dihydrofolate. dUMP + 5,10-Methylenetetrahydrofolate <=> Dihydrofolate + dTMP (R02101, EC 2.1.1.45). Catalysed by thymidylate synthase: QJ852_12465.
  Dihydrofolate <=> Tetrahydrofolate. Tetrahydrofolate + NAD+ <=> Dihydrofolate + NADH + H+ (R00936, EC 1.5.1.3). Catalysed by dihydrofolate reductase: QJ852_12470.
  Dihydrofolate <=> Tetrahydrofolate. Tetrahydrofolate + NADP+ <=> Dihydrofolate + NADPH + H+ (R00939, EC 1.5.1.3). Catalysed by dihydrofolate reductase: QJ852_12470.
  5,10-Methylenetetrahydrofolate => 5-Methyltetrahydrofolate. 5-Methyltetrahydrofolate + NAD+ <=> 5,10-Methylenetetrahydrofolate + NADH + H+ (R07168, EC 1.5.1.54). Catalysed by methylenetetrahydrofolate reductase (NADH): metF (QJ852_16130).
  5,10-Methenyltetrahydrofolate => Folinic acid. Folinic acid <=> 5,10-Methenyltetrahydrofolate + H2O (R02300, EC 2.1.2.10). Catalysed by glycine cleavage system T protein (aminomethyltransferase): gcvT.
  Folinic acid => 5,10-Methenyltetrahydrofolate. ATP + Folinic acid + H+ <=> ADP + Orthophosphate + 5,10-Methenyltetrahydrofolate (R02301, EC 6.3.3.2). Catalysed by 5-formyltetrahydrofolate cyclo-ligase: QJ852_22290.
  5,10-Methenyltetrahydrofolate => Tetrahydrofolate. 5'-Phosphoribosylglycinamide + 5,10-Methenyltetrahydrofolate + H2O <=> 5'-Phosphoribosyl-N-formylglycinamide + Tetrahydrofolate (R04326, EC 2.1.2.2). Catalysed by phosphoribosylglycinamide formyltransferase 1: purN (QJ852_20395).
  10-Formyltetrahydrofolate => Tetrahydrofolate. 10-Formyltetrahydrofolate + H2O <=> Formate + Tetrahydrofolate (R00944, EC 3.5.1.10). Catalysed by formyltetrahydrofolate deformylase: purU (QJ852_21745).
  10-Formyltetrahydrofolate <=> Tetrahydrofolate. 10-Formyltetrahydrofolate + 5'-Phosphoribosylglycinamide <=> Tetrahydrofolate + 5'-Phosphoribosyl-N-formylglycinamide (R04325, EC 2.1.2.2). Catalysed by phosphoribosylglycinamide formyltransferase 1: purN.
  10-Formyltetrahydrofolate <=> Tetrahydrofolate. 10-Formyltetrahydrofolate + 1-(5'-Phosphoribosyl)-5-amino-4-imidazolecarboxamide <=> Tetrahydrofolate + 1-(5'-Phosphoribosyl)-5-formamido-4-imidazolecarboxamide (R04560, EC 2.1.2.3). Catalysed by phosphoribosylaminoimidazolecarboxamide formyltransferase / IMP cyclohydrolase: purH (QJ852_20390).
  Folate => Tetrahydrofolate. Tetrahydrofolate + 2 NAD+ <=> Folate + 2 NADH + 2 H+ (R00937, EC 1.5.1.3). Catalysed by dihydrofolate reductase: QJ852_12470.
  Folate => Tetrahydrofolate. Tetrahydrofolate + 2 NADP+ <=> Folate + 2 NADPH + 2 H+ (R00940, EC 1.5.1.3). Catalysed by dihydrofolate reductase: QJ852_12470.
  Folate <=> Dihydrofolate. Dihydrofolate + NAD+ <=> Folate + NADH + H+ (R02235, EC 1.5.1.3). Catalysed by dihydrofolate reductase: QJ852_12470.
  Folate <=> Dihydrofolate. Dihydrofolate + NADP+ <=> Folate + NADPH + H+ (R02236, EC 1.5.1.3). Catalysed by dihydrofolate reductase: QJ852_12470.

## Other genes on the map
  gcvP (QJ852_14255): (GenBank) aminomethyl-transferring glycine dehydrogenase [K00281; EC 1.4.4.2]
  lpdA (QJ852_07910): (GenBank) dihydrolipoyl dehydrogenase [K00382; EC 1.8.1.4]
  lpdA (QJ852_26825): (GenBank) dihydrolipoyl dehydrogenase [K00382; EC 1.8.1.4]
  gcvH (QJ852_11975): glycine cleavage system H protein [K02437]
  gcvH (QJ852_14280): glycine cleavage system H protein [K02437]

## Modules complete in this genome
  Tetrahydrofolate biosynthesis, GTP => THF (M00126)
  Methionine degradation (M00035)
  Glycine cleavage system (M00621)
